Zeatin biosynthesis in Bartonella vinsonii subsp. berkhoffii (strain Winnie)
Subsystem of Path2Models BMID000000142271, a genome-scale metabolic model of Bartonella vinsonii subsp. berkhoffii (strain Winnie). It holds 1 reaction and 1 gene.
The model assigns no subsystems; reactions are grouped by the KEGG pathway of their KEGG reaction, so a group may be only a fragment of its pathway. Arrows are two-way because the pipeline did not curate directions.

1. delta2-isopentenyl-diphosphate:tRNA isopentenyltransferase (MNXR59223_i), EC 2.5.1.75, 2.5.1.8
   Dimethylallyl diphosphate + polynucleotide ⇌ diphosphate(3-) + tRNA containing 6-isopentenyladenosine  (intracellular)
   Genes: BVwin_06260
   KEGG R01122